iYali_411 (rhto-GEM), a genome-scale metabolic model of Yarrowia lipolytica: subsystems with one or two reactions

Cell cycle - yeast
- H2O + FMN => phosphate + riboflavin in the extracellular. acid phosphatase (secreted) (EC 3.1.3.2), encoded by YALI0C06930g. PMID 13405892. Reaction curated in iYali4.0

Atrazine degradation
- ATP + bicarbonate + urea => ADP + H+ + phosphate + urea-1-carboxylic acid in the cytoplasm. urea carboxylase (EC 3.5.1.54, 6.3.4.6), encoded by YALI0B14619g or YALI0E07271g or YALI0E35156g.
- 3 H+ + H2O + urea-1-carboxylic acid => 2 ammonium + 2 CO2 in the cytoplasm. allophanate hydrolase (EC 3.5.1.54, 6.3.4.6), encoded by YALI0B14619g or YALI0E07271g or YALI0E35156g.

Other types of O-glycan biosynthesis
- beta-D-mannosyldiacetylchitobiosyldiphosphodolichol + GDP-alpha-D-mannose => alpha-D-mannosyl-beta-D-mannosyldiacetylchitobiosyldiphosphodolichol + GDP + H+ in the Golgi. alpha 1,2-mannosyltransferase (EC 2.4.1.-), encoded by YALI0A06589g or YALI0B01672g or YALI0E01892g or YALI0F25817g. PMID 14752117, 21623372, 8631921, 9020857.
- dolichyl D-mannosyl phosphate => dolichyl phosphate + H+ + mannan in the endoplasmic reticulum. dolichyl-phosphate-mannose--protein mannosyltransferase (EC 2.4.1.109), encoded by YALI0E09493g or (YALI0C23969g and YALI0D07370g). Reaction included due to orthology and bidirectional BLAST with S. cerevisiae gene, added by getModelFromHomology, manual curated grRules

Various types of N-glycan biosynthesis
- beta-D-mannosyldiacetylchitobiosyldiphosphodolichol + GDP-alpha-D-mannose => alpha-D-mannosyl-beta-D-mannosyldiacetylchitobiosyldiphosphodolichol + GDP + H+ in the Golgi. alpha 1,2-mannosyltransferase (EC 2.4.1.-), encoded by YALI0A06589g or YALI0B01672g or YALI0E01892g or YALI0F25817g. PMID 14752117, 21623372, 8631921, 9020857.
- GDP-alpha-D-mannose + N,N'-diacetylchitobiosyldiphosphodolichol => beta-D-mannosyldiacetylchitobiosyldiphosphodolichol + GDP in the cytoplasm. beta-1,4 mannosyltransferase (EC 2.4.1.142), encoded by YALI0E34133g. PMID 6368538. Reaction included due to orthology with S. cerevisiae gene, added by getModelFromHomology

Phosphonate and phosphinate metabolism
- choline phosphate + CTP + H+ => CDP-choline + diphosphate in the cytoplasm. choline phosphate cytididyltransferase (EC 2.7.7.15), encoded by YALI0D18271g. Reaction included due to orthology and bidirectional BLAST with S. cerevisiae gene, added by getModelFromHomology
- CTP + H+ + O-phosphoethanolamine => CDP-ethanolamine + diphosphate in the cytoplasm. phosphoethanolamine cytidyltransferase (EC 2.7.7.14), encoded by YALI0C06303g. Reaction included due to orthology with S. cerevisiae gene, added by getModelFromHomology

Mannose type O-glycan biosynthesis
- dolichyl D-mannosyl phosphate => dolichyl phosphate + H+ + mannan in the endoplasmic reticulum. dolichyl-phosphate-mannose--protein mannosyltransferase (EC 2.4.1.109), encoded by YALI0E09493g or (YALI0C23969g and YALI0D07370g). Reaction included due to orthology and bidirectional BLAST with S. cerevisiae gene, added by getModelFromHomology, manual curated grRules

Carbapenem biosynthesis
- ATP + L-glutamate => ADP + L-gamma-glutamyl phosphate in the cytoplasm. glutamate 5-kinase (EC 2.7.2.11), encoded by YALI0A19206g. Reaction included due to orthology and bidirectional BLAST with S. cerevisiae gene, added by getModelFromHomology
- H+ + L-gamma-glutamyl phosphate + NADPH => L-glutamic 5-semialdehyde + NADP(+) + phosphate in the cytoplasm. glutamate-5-semialdehyde dehydrogenase (EC 1.2.1.41), encoded by YALI0E30481g. Reaction included due to orthology and bidirectional BLAST with S. cerevisiae gene, added by getModelFromHomology

Sulfur relay system
- hydrogen peroxide + TRX1 => 2 H2O + TRX1 disulphide in the peroxisome. hydrogen peroxide reductase (thioredoxin) (EC 1.11.1.15), encoded by YALI0E31647g and YALI0E25091g. PMID 14640681. Reaction included due to orthology and bidirectional BLAST with S. cerevisiae gene, added by getModelFromHomology, manual curated grRules

Phagosome
- ATP [cytoplasm] + H+ [cytoplasm] + H2O [cytoplasm] => ADP [cytoplasm] + 2 H+ [Golgi] + phosphate [cytoplasm]. V-ATPase, Golgi (EC 3.1.-.-, 3.6.3.14), encoded by YALI0E27346g and YALI0A09900g and YALI0F24475g and YALI0D00583g and YALI0E16192g and YALI0F09405g and YALI0E11355g and YALI0A11143g and YALI0F16181g and YALI0E09933g and YALI0F15631g and YALI0E31471g and YALI0E08617g. PMID 11278748, 11836511.
- ATP [cytoplasm] + H+ [cytoplasm] + H2O [cytoplasm] => ADP [cytoplasm] + 2 H+ [vacuole] + phosphate [cytoplasm]. V-ATPase, vacuole (EC 3.1.-.-, 3.6.3.14), encoded by YALI0E27346g and YALI0A09900g and YALI0F24475g and YALI0D00583g and YALI0E16192g and YALI0F09405g and YALI0E11355g and YALI0A11143g and YALI0F16181g and YALI0E09933g and YALI0F15631g and YALI0E31471g and YALI0E08617g. PMID 11278748, 11836511.

AGE-RAGE signaling pathway in diabetic complications
- H2O + 1-phosphatidyl-1D-myo-inositol 4,5-bisphosphate => H+ + 1D-myo-inositol 1,4,5-trisphosphate + diglyceride in the cytoplasm. PI 4,5-P2 phospholipase C (EC 3.1.4.11), encoded by YALI0C04180g. PMID 17382260. Reaction included due to bidirectional BLAST with S. cerevisiae gene, collapsed lipid metabolism
- H2O + 1-phosphatidyl-1D-myo-inositol 4,5-bisphosphate => 1D-myo-inositol 1,4,5-trisphosphate + H+ + diglyceride in the nucleus. PI 4,5-P2 phospholipase C (EC 3.1.4.11), encoded by YALI0C04180g. PMID 17382260. Reaction included due to bidirectional BLAST with S. cerevisiae gene, collapsed lipid metabolism

Transport, envelope
- 1-phosphatidyl-1D-myo-inositol 4,5-bisphosphate [cell envelope] <=> 1-phosphatidyl-1D-myo-inositol 4,5-bisphosphate [cytoplasm]. 1-phosphatidyl-1D-myo-inositol 4,5-bisphosphate transport, cell envelope-cytoplasm, no gene assigned. Collapsed lipid metabolism
- 1-phosphatidyl-1D-myo-inositol 4-phosphate [cell envelope] <=> 1-phosphatidyl-1D-myo-inositol 4-phosphate [cytoplasm]. 1-phosphatidyl-1D-myo-inositol 4-phosphate transport, cell envelope-cytoplasm, no gene assigned. Collapsed lipid metabolism

Transport, nucleus
- 1-phosphatidyl-1D-myo-inositol 4,5-bisphosphate [nucleus] <=> 1-phosphatidyl-1D-myo-inositol 4,5-bisphosphate [cytoplasm]. 1-phosphatidyl-1D-myo-inositol 4,5-bisphosphate transport, nucleus-cytoplasm, no gene assigned. Collapsed lipid metabolism
- diglyceride [nucleus] <=> diglyceride [cytoplasm]. diglyceride transport, nucleus-cytoplasm, no gene assigned. Collapsed lipid metabolism

Transport, vacuolar membrane
- 1-phosphatidyl-1D-myo-inositol 3,5-bisphosphate [vacuolar membrane] <=> 1-phosphatidyl-1D-myo-inositol 3,5-bisphosphate [cytoplasm]. 1-phosphatidyl-1D-myo-inositol 3,5-bisphosphate transport, vacuolar membrane-cytoplasm, no gene assigned. Collapsed lipid metabolism

Transport, mitochondrial membrane
- diglyceride [mitochondrial membrane] <=> diglyceride [cytoplasm]. diglyceride transport, mitochondrial membrane-cytoplasm, no gene assigned. Collapsed lipid metabolism
- linoleoyl-CoA [cytoplasm] <=> linoleoyl-CoA [mitochondrial membrane]. linoleoyl-CoA transport, cytoplasm-mitochondrial membrane, no gene assigned. Manual curation from iYali4

Transport, ER membrane to nucleus
- 1-phosphatidyl-1D-myo-inositol [endoplasmic reticulum membrane] <=> 1-phosphatidyl-1D-myo-inositol [nucleus]. 1-phosphatidyl-1D-myo-inositol transport, ER membrane-nucleus, no gene assigned. Collapsed lipid metabolism

Transport, peroxisome
- ATP [cytoplasm] + H2O [cytoplasm] + linoleoyl-CoA [cytoplasm] => ADP [cytoplasm] + H+ [cytoplasm] + phosphate [cytoplasm] + linoleoyl-CoA [peroxisome]. fatty acyl-CoA transport via ABC system (C18:2), encoded by YALI0D04246g and YALI0A06655g. Manual curation from iYali4
- linoleate [cytoplasm] <=> linoleate [peroxisome]. octadecenoate (n-C18:1) transport, cytoplasm-peroxisome, encoded by YALI0C04092g. Manual curation from iYali4

Transport, mitochondrion
- L-leucine [mitochondrion] => L-leucine [cytoplasm]. Leucine transport, no gene assigned. Manual curation from iYali4